Pathway: Citrate cycle (TCA cycle) - Arthrobacter sp. QXT-31
KEGG pathway arq00020
Organism: Arthrobacter sp. QXT-31 (Prokaryotes > Bacteria > Actinomycetota > Arthrobacter)
The steps and any description are KEGG's general ones. This genome's genes are matched to them by orthology.
Class: Metabolism > Carbohydrate metabolism

[Citrate cycle (TCA cycle, Krebs cycle) (module M00009, complete in this genome)]
Step 1: Acetyl-CoA + Oxaloacetate <=> Citrate. Citrate + CoA <=> Acetyl-CoA + H2O + Oxaloacetate (R00351, EC 2.3.3.1, 2.3.3.5). Catalysed by citrate synthase: BWQ92_17340; 2-methylcitrate synthase: BWQ92_00090, BWQ92_02395.
Step 2: Citrate <=> Isocitrate. Citrate <=> cis-Aconitate + H2O (R01325, EC 4.2.1.3). Catalysed by aconitate hydratase A / 2-methylisocitrate dehydratase: acnA (BWQ92_01740), BWQ92_06570. Then: Isocitrate <=> cis-Aconitate + H2O (R01900, EC 4.2.1.3). Catalysed by aconitate hydratase A / 2-methylisocitrate dehydratase: acnA, BWQ92_06570. Alternatively: Citrate <=> Isocitrate (R01324, EC 4.2.1.3). Catalysed by aconitate hydratase A / 2-methylisocitrate dehydratase: acnA, BWQ92_06570.
Step 3: Isocitrate => 2-Oxoglutarate. Isocitrate + NADP+ <=> Oxalosuccinate + NADPH + H+ (R01899, EC 1.1.1.42). Catalysed by isocitrate dehydrogenase: BWQ92_06565, BWQ92_04310. Then: Oxalosuccinate <=> 2-Oxoglutarate + CO2 (R00268, EC 1.1.1.42). Catalysed by isocitrate dehydrogenase: BWQ92_06565, BWQ92_04310. Alternatively: Isocitrate + NADP+ <=> 2-Oxoglutarate + CO2 + NADPH + H+ (R00267, EC 1.1.1.42). Catalysed by isocitrate dehydrogenase: BWQ92_06565, BWQ92_04310.
Step 4: 2-Oxoglutarate + Enzyme N6-(lipoyl)lysine => [Dihydrolipoyllysine-residue succinyltransferase] S-succinyldihydrolipoyllysine. 2-Oxoglutarate + Thiamin diphosphate <=> 3-Carboxy-1-hydroxypropyl-ThPP + CO2 (R00621, EC 1.2.4.2). Catalysed by multifunctional 2-oxoglutarate metabolism enzyme: kgd (BWQ92_18295). Then: 3-Carboxy-1-hydroxypropyl-ThPP + Enzyme N6-(lipoyl)lysine <=> [Dihydrolipoyllysine-residue succinyltransferase] S-succinyldihydrolipoyllysine + Thiamin diphosphate (R03316, EC 1.2.4.2). Catalysed by multifunctional 2-oxoglutarate metabolism enzyme: kgd. Alternatively: 2-Oxoglutarate + Enzyme N6-(lipoyl)lysine <=> [Dihydrolipoyllysine-residue succinyltransferase] S-succinyldihydrolipoyllysine + CO2 (R01700, EC 1.2.4.2). Catalysed by multifunctional 2-oxoglutarate metabolism enzyme: kgd.
Step 5: [Dihydrolipoyllysine-residue succinyltransferase] S-succinyldihydrolipoyllysine <=> Succinyl-CoA + Enzyme N6-(dihydrolipoyl)lysine. Succinyl-CoA + Enzyme N6-(dihydrolipoyl)lysine <=> CoA + [Dihydrolipoyllysine-residue succinyltransferase] S-succinyldihydrolipoyllysine (R02570, EC 2.3.1.61). Catalysed by multifunctional 2-oxoglutarate metabolism enzyme: kgd.
Step 6: Enzyme N6-(dihydrolipoyl)lysine <=> Enzyme N6-(lipoyl)lysine. Enzyme N6-(dihydrolipoyl)lysine + NAD+ <=> Enzyme N6-(lipoyl)lysine + NADH + H+ (R07618, EC 1.8.1.4). Catalysed by dihydrolipoyl dehydrogenase: BWQ92_01920, BWQ92_00945.
Step 7: Succinyl-CoA <=> Succinate. ATP + Succinate + CoA <=> ADP + Orthophosphate + Succinyl-CoA (R00405, EC 6.2.1.5). Catalysed by succinyl-CoA synthetase alpha subunit: BWQ92_05910; succinyl-CoA synthetase beta subunit: BWQ92_05915.
Step 8: Succinate <=> Fumarate. Quinone + Succinate <=> Hydroquinone + Fumarate (R02164, EC 1.3.5.1). Catalysed by succinate dehydrogenase flavoprotein subunit: BWQ92_04125; succinate dehydrogenase iron-sulfur subunit: BWQ92_04130; succinate dehydrogenase cytochrome b subunit: BWQ92_04115; succinate dehydrogenase membrane anchor subunit: BWQ92_04120.
Step 9: Fumarate <=> (S)-Malate. (S)-Malate <=> Fumarate + H2O (R01082, EC 4.2.1.2). Catalysed by fumarate hydratase, class II: aspA (BWQ92_03900).
Step 10: (S)-Malate => Oxaloacetate. (S)-Malate + Quinone <=> Oxaloacetate + Hydroquinone (R00361, EC 1.1.5.4). Catalysed by malate dehydrogenase (quinone): BWQ92_18760.

[Pyruvate oxidation, pyruvate => acetyl-CoA (module M00307, complete in this genome)]
Step 1: Pyruvate + Thiamin diphosphate => 2-(alpha-Hydroxyethyl)thiamine diphosphate. Pyruvate + Thiamin diphosphate <=> 2-(alpha-Hydroxyethyl)thiamine diphosphate + CO2 (R00014, EC 1.2.4.1). Catalysed by pyruvate dehydrogenase E1 component: BWQ92_19575.
Step 2: 2-(alpha-Hydroxyethyl)thiamine diphosphate + Enzyme N6-(lipoyl)lysine <=> [Dihydrolipoyllysine-residue acetyltransferase] S-acetyldihydrolipoyllysine + Thiamin diphosphate (R03270, EC 1.2.4.1). Catalysed by pyruvate dehydrogenase E1 component: BWQ92_19575.
Step 3: [Dihydrolipoyllysine-residue acetyltransferase] S-acetyldihydrolipoyllysine <=> Acetyl-CoA + Enzyme N6-(dihydrolipoyl)lysine. Acetyl-CoA + Enzyme N6-(dihydrolipoyl)lysine <=> CoA + [Dihydrolipoyllysine-residue acetyltransferase] S-acetyldihydrolipoyllysine (R02569, EC 2.3.1.12). Catalysed by pyruvate dehydrogenase E2 component (dihydrolipoyllysine-residue acetyltransferase): BWQ92_01925.
Alternative to steps 1-3: Pyruvate => Acetyl-CoA. Pyruvate + CoA + NAD+ <=> Acetyl-CoA + CO2 + NADH + H+ (R00209, EC 1.2.1.104). Catalysed by pyruvate dehydrogenase E1 component: BWQ92_19575; dihydrolipoyl dehydrogenase: BWQ92_01920, BWQ92_00945; pyruvate dehydrogenase E2 component (dihydrolipoyllysine-residue acetyltransferase): BWQ92_01925.
Step 4: Enzyme N6-(dihydrolipoyl)lysine <=> Enzyme N6-(lipoyl)lysine. Reaction R07618 (BWQ92_01920, BWQ92_00945), as in step 6 of module M00009.

[Further reactions]
Oxaloacetate => Phosphoenolpyruvate. GTP + Oxaloacetate <=> GDP + Phosphoenolpyruvate + CO2 (R00431, EC 4.1.1.32). Catalysed by phosphoenolpyruvate carboxykinase (GTP): BWQ92_06960.
Oxaloacetate => Phosphoenolpyruvate. ITP + Oxaloacetate <=> IDP + Phosphoenolpyruvate + CO2 (R00726, EC 4.1.1.32). Catalysed by phosphoenolpyruvate carboxykinase (GTP): BWQ92_06960.
Pyruvate => Oxaloacetate. ATP + Pyruvate + HCO3- <=> ADP + Orthophosphate + Oxaloacetate (R00344, EC 6.4.1.1). Catalysed by pyruvate carboxylase: BWQ92_02275.

[Modules complete in this genome]
Citrate cycle, first carbon oxidation, oxaloacetate => 2-oxoglutarate (M00010)
Citrate cycle, second carbon oxidation, 2-oxoglutarate => oxaloacetate (M00011)
Citrate cycle (TCA cycle, Krebs cycle) (M00009)
Pyruvate oxidation, pyruvate => acetyl-CoA (M00307)
Methylcitrate cycle (M00982)
